Arginine and proline metabolism in an organism or community that the file does not name
Subsystem of bin1.mdl (vicru93/Community-scale-metabolic-modelling-in-AD), a genome-scale metabolic model of an organism or community that the file does not name. It holds 12 reactions and 23 genes.
The model file names no subsystems; reactions are grouped by the subsystem or pathway that their identifiers have in BiGG, VMH, KEGG or MetaCyc, so a group may be only a fragment of its pathway.

- 2-Oxoglutarate + N-Acetylornithine ⇌ L-Glutamate + 2-Acetamido-5-oxopentanoate in the cytosol. N2-Acetyl-L-ornithine:2-oxoglutarate aminotransferase (EC 2.6.1.11), encoded by bin1.fa_assembly.RAST.CDS.1437_mRNA and bin1.fa_assembly.RAST.CDS.1437 and bin1.fa_assembly.RAST.CDS.2072 and bin1.fa_assembly.RAST.CDS.2072_mRNA.
- Acetyl-CoA + L-Glutamate → CoA + H+ + N-Acetyl-L-glutamate in the cytosol. Acetyl-CoA:L-glutamate N-acetyltransferase (EC 2.3.1.1), encoded by bin1.fa_assembly.RAST.CDS.889 or (bin1.fa_assembly.RAST.CDS.1360_mRNA and bin1.fa_assembly.RAST.CDS.1360 and bin1.fa_assembly.RAST.CDS.263 and bin1.fa_assembly.RAST.CDS.263_mRNA).
- L-Glutamate + N-Acetylornithine ⇌ Ornithine + N-Acetyl-L-glutamate in the cytosol. N2-Acetyl-L-ornithine:L-glutamate N-acetyltransferase (EC 2.3.1.35), encoded by bin1.fa_assembly.RAST.CDS.889.
- Ornithine → NH3 + L-Proline in the cytosol. L-ornithine ammonia-lyase (cyclizing; L-proline-forming) (EC 4.3.1.12), encoded by bin1.fa_assembly.RAST.CDS.195 and bin1.fa_assembly.RAST.CDS.195_mRNA.
- Ornithine + Carbamoylphosphate → Phosphate + H+ + Citrulline in the cytosol. Carbamoyl-phosphate:L-ornithine carbamoyltransferase (EC 2.1.3.3), encoded by bin1.fa_assembly.RAST.CDS.329 and bin1.fa_assembly.RAST.CDS.329_mRNA.
- Ornithine + H+ → CO2 + Putrescine in the cytosol. L-ornithine carboxy-lyase (putrescine-forming) (EC 4.1.1.17), no gene assigned.
- ATP + N-Acetyl-L-glutamate ⇌ ADP + n-acetylglutamyl-phosphate in the cytosol. ATP:N-acetyl-L-glutamate 5-phosphotransferase (EC 2.7.2.8), encoded by bin1.fa_assembly.RAST.CDS.588 and bin1.fa_assembly.RAST.CDS.588_mRNA.
- NADPH + H+ + n-acetylglutamyl-phosphate → NADP + Phosphate + 2-Acetamido-5-oxopentanoate in the cytosol. N-acetyl-L-glutamate-5-semialdehyde:NADP+ 5-oxidoreductase (phosphrylating) (EC 1.2.1.38), encoded by bin1.fa_assembly.RAST.CDS.590 and bin1.fa_assembly.RAST.CDS.590_mRNA.
- H2O + Agmatine → Urea + Putrescine in the cytosol. Agmatine amidinohydrolase (EC 3.5.3.11), encoded by bin1.fa_assembly.RAST.CDS.1221 and bin1.fa_assembly.RAST.CDS.1221_mRNA.
- L-Glutamate5-semialdehyde → H2O + H+ + 1-Pyrroline-5-carboxylate in the cytosol. L-glutamate 5-semialdehyde dehydratase (spontaneous), no gene assigned.
- Phosphocreatine → Phosphate + Creatinine in the cytosol. rxn05129, no gene assigned.
- H2O + H+ + Creatinine ⇌ NH3 + N-Methylhydantoin in the cytosol. Creatinine iminohydrolase (EC 3.5.4.21, 3.5.4.1), encoded by bin1.fa_assembly.RAST.CDS.2238 and bin1.fa_assembly.RAST.CDS.1900 and bin1.fa_assembly.RAST.CDS.2238_mRNA and bin1.fa_assembly.RAST.CDS.1900_mRNA.

Genes: bin1.fa_assembly.RAST.CDS.889, bin1.fa_assembly.RAST.CDS.1360_mRNA, bin1.fa_assembly.RAST.CDS.1360, bin1.fa_assembly.RAST.CDS.263, bin1.fa_assembly.RAST.CDS.263_mRNA, bin1.fa_assembly.RAST.CDS.2238, bin1.fa_assembly.RAST.CDS.1900, bin1.fa_assembly.RAST.CDS.2238_mRNA, bin1.fa_assembly.RAST.CDS.1900_mRNA, bin1.fa_assembly.RAST.CDS.195, bin1.fa_assembly.RAST.CDS.195_mRNA, bin1.fa_assembly.RAST.CDS.1437_mRNA, bin1.fa_assembly.RAST.CDS.1437, bin1.fa_assembly.RAST.CDS.2072, bin1.fa_assembly.RAST.CDS.2072_mRNA, bin1.fa_assembly.RAST.CDS.588, bin1.fa_assembly.RAST.CDS.588_mRNA, bin1.fa_assembly.RAST.CDS.1221, bin1.fa_assembly.RAST.CDS.1221_mRNA, bin1.fa_assembly.RAST.CDS.590, bin1.fa_assembly.RAST.CDS.590_mRNA, bin1.fa_assembly.RAST.CDS.329, bin1.fa_assembly.RAST.CDS.329_mRNA